C4 photosynthetic carbon assimilation cycle, NADP-ME type in an organism or community that the file does not name
Subsystem of BPE_RA9 (Devlin-Moyer/macaw), a genome-scale metabolic model of an organism or community that the file does not name. It holds 3 reactions and 5 genes.

1. malate dehydrogenase (oxaloacetate-decarboxylating) (NADP+) (MALIC-NADP-RXN), EC 1.1.1.40
   (S)-malate + NADP+ -> CO2 + NADPH + pyruvate  (system)
   Genes: BP1064 or BP1120 or BP3456

2. carbonate dehydratase;beta-carbonic anhydrase (RXN0-5224), EC 4.2.1.1
   hydrogencarbonate + H+ <-> CO2 + H2O  (system)
   Genes: BP3425
   Evidence: PMID 2433278

3. phosphoenolpyruvate carboxylase (PEPCARBOX-RXN), EC 4.1.1.31
   hydrogencarbonate + phosphoenolpyruvate -> oxaloacetate + phosphate  (system)
   Genes: BP0215

Genes: BP1064, BP1120, BP3456, BP3425, BP0215